Organism: Bos taurus
Category: Metabolite Pathway / Metabolic
Propagated by homology from SMP0032760

Summary
A triglyceride (TG, triacylglycerol, TAG, or triacylglyceride) is an ester derived from glycerol and three fatty acids. Triglycerides are the main constituents of body fat in humans and other animals, as well as vegetable fat. They are also present in the blood to enable the bidirectional transference of adipose fat and blood glucose from the liver, and are a major component of human skin oils. (Wikipedia) De novo biosynthesis of triglycerides is also known as the phosphatidic acid pathway, and it is mainly associated with the liver and adipose tissue. All membrane-localized enzymes are coloured dark green in the image. First, dihydroxyacetone phosphate (or glycerone phosphate) from glycolysis is used by the cytosolic enzyme glycerol-3-phosphate dehydrogenase [NAD(+)] to synthesize sn-glycerol 3-phosphate. Second, the mitochondrial outer membrane enzyme glycerol-3-phosphate acyltransferase esterifies an acyl-group to the sn-1 position of sn-glycerol 3-phosphate to form 1-acyl-sn-glycerol 3-phosphate (lysophosphatidic acid or LPA). The next three steps are localized to the endoplasmic reticulum membrane. The enzyme 1-acyl-sn-glycerol-3-phosphate acyltransferase converts LPA into phosphatidic acid (1,2-diacyl-sn-glycerol 3-phosphate) by esterifying an acyl-group to the sn-2 position of the glycerol backbone. Next, magnesium-dependent phosphatidate phosphatase catalyzes the conversion of phosphatidic acid into diacylglycerol. Last, the enzyme diacylglycerol O-acyltransferase synthesizes triacylglycerol from diacylglycerol and a fatty acyl-CoA.

Reactions among these elements
1. Dihydroxyacetone phosphate + NADH => Glycerol 3-phosphate + NAD; catalyst: Glycerol-3-phosphate dehydrogenase [NAD(+)], cytoplasmic (GPD1)
2. LysoPA(16:0/0:0) + Eicosadienoyl-CoA => Coenzyme A + PA(16:0/20:2(11Z,14Z)); catalyst: 1-Acyl-sn-glycerol-3-phosphate acyltransferase (AGPAT1)
3. PA(16:0/20:2(11Z,14Z)) + Water => DG(16:0/20:2(11Z,14Z)/0:0) + Phosphate; catalyst: Phosphatidate phosphatase
4. DG(16:0/20:2(11Z,14Z)/0:0) + Stearoyl-CoA => TG(16:0/20:2(11Z,14Z)/18:0) + Coenzyme A; catalyst: Diacylglycerol O-acyltransferase

Proteins
Glycerol-3-phosphate dehydrogenase [NAD(+)], cytoplasmic (GPD1, Q5EA88)

Metabolites
Coenzyme A; DG(16:0/20:2(11Z,14Z)/0:0); Dihydroxyacetone phosphate; Eicosadienoyl-CoA; Glycerol 3-phosphate; Hydrogen Ion; LysoPA(16:0/0:0); NAD; NADH; PA(16:0/20:2(11Z,14Z)); Phosphate; Stearoyl-CoA; TG(16:0/20:2(11Z,14Z)/18:0); Water

References
PMID 16305752, PMID 16276094, PMID 11860120, PMID 19393038, PMID 11827942, PMID 12077321

Pathway: De Novo Triacylglycerol Biosynthesis TG(16:0/20:2(11Z,14Z)/18:0) (SMP0159257, PW160926)